Inositol phosphate metabolism in Pseudomonas aeruginosa
Subsystem of Pseudomonas_aeruginosa_H47921_SEED_model (liaochen1988/Source_code_for_Pseudomonas_Metabolomics_Paper), a genome-scale metabolic model of Pseudomonas aeruginosa. It holds 6 reactions and 11 genes.
The model file names no subsystems; reactions are grouped by the subsystem or pathway that their identifiers have in BiGG, VMH, KEGG or MetaCyc, so a group may be only a fragment of its pathway.

1. 1D myo Inositol 1 phosphate phosphohydrolase, EC 3.1.3.25
   H2O + Inositol 1-phosphate -> Phosphate + L-Inositol  (cytosol_0)
   Genes: fig|287.6621.peg.1291

2. 1-phosphatidyl-1D-myo-inositol-3,4-bisphosphate 4-phosphohydrolase, EC 3.1.3.66
   H2O + 1-Phosphatidyl-1D-myo-inositol 3,4-bisphosphate <-> Phosphate + H+ + 1-Phosphatidyl-1D-myo-inositol 3-phosphate  (cytosol_0)
   Genes: fig|287.6621.peg.6027

3. D-myo-Inositol-3,4-bisphosphate 4-phosphohydrolase, EC 3.1.3.66
   H2O + Inositol 3,4-bisphosphate <-> Phosphate + 2 H+ + Inositol 3-phosphate  (cytosol_0)
   Genes: fig|287.6621.peg.6027

4. myo inositol hexakisphosphate 4 phosphohydrolase, EC 3.1.3.26, 3.1.3.62
   H2O + Phytate <-> Phosphate + H+ + Inositol 1,2,3,5,6-pentakisphosphate  (cytosol_0)
   Genes: fig|287.6621.peg.4444 or fig|287.6621.peg.428 or fig|287.6621.peg.6150 or fig|287.6621.peg.6417 or fig|287.6621.peg.3821 or fig|287.6621.peg.1899 or fig|287.6621.peg.5784 or fig|287.6621.peg.2448

5. 1D myo Inositol 4 phosphate phosphohydrolase, EC 3.1.3.25
   H2O + Inositol 4-phosphate -> Phosphate + L-Inositol  (cytosol_0)
   Genes: fig|287.6621.peg.1291

6. ATP:1D-myo-inositol-1,4,5-trisphosphate 3-phosphotransferase, EC 2.7.1.127
   ATP + Ins(1,4,5)P3 <-> ADP + Inositol 1,3,4,5-tetrakisphosphate  (cytosol_0)
   Genes: fig|287.6621.peg.2174

Genes: fig|287.6621.peg.1291, fig|287.6621.peg.6027, fig|287.6621.peg.4444, fig|287.6621.peg.428, fig|287.6621.peg.6150, fig|287.6621.peg.6417, fig|287.6621.peg.3821, fig|287.6621.peg.1899, fig|287.6621.peg.5784, fig|287.6621.peg.2448, fig|287.6621.peg.2174